One subsystem of Model Exported from COBRA Toolbox (emilpaulitz/PCM), a genome-scale metabolic model of an organism or community that the file does not name: 3 reactions and 4 genes.

- alpha-Ketoglutarate, 2-Oxoglutarate + Glutamine + 2 H+, proton + 2 Reduced ferredoxin => 2 Glutamate + 2 Oxidized ferredoxin in the chloroplast. L-glutamate:ferredoxin oxidoreductase (transaminating) (EC 1.4.7.1), encoded by ATN13_2G40270 or ATN13_5G13020 or ATN13_5G52560.
- H2O, water + [FA0705] CoA 2:0 [Acetyl coenzyme A] + Oxaloacetate => Coenzyme A + H+, proton + Citrate in the chloroplast. acetyl-CoA:oxaloacetate C-acetyltransferase (thioester-hydrolysing) (EC 2.3.3.1, 2.3.3.3, 2.3.3.5, 2.3.3.16), no gene assigned.
- Citrate <=> H2O, water + cis-Aconitate in the chloroplast. citrate hydro-lyase (cis-aconitate-forming) (EC 4.2.1.3), encoded by ATN13_2G13780.

Subsystem: MetaCyc:nitrogen remobilization from senescing leaves